One subsystem of FNEB6-bin-6 (celawson87/reverseEcology), a genome-scale metabolic model of an organism or community that the file does not name: 51 reactions and 47 genes.
The model file names no subsystems; reactions are grouped by the subsystem or pathway that their identifiers have in BiGG, VMH, KEGG or MetaCyc, so a group may be only a fragment of its pathway.

1. ATP phosphohydrolase (protein-secreting), EC 3.6.1.15, 3.6.1.3, 3.6.1.5
   H2O + ATP => ADP + Phosphate + H+  (cytosol)
   Genes: FNEB6-bin-6_CDS_5461

2. inosine phosphate alpha D ribosyltransferase, EC 2.4.2.1, 2.4.2.15
   Phosphate + Inosine <=> HYXN + Ribose 1-phosphate  (cytosol)
   Genes: FNEB6-bin-6_CDS_5994 or FNEB6-bin-6_CDS_6206

3. Inosine ribohydrolase, EC 3.2.2.1, 3.2.2.2, 3.2.2.8
   H2O + Inosine <=> D-Ribose + HYXN  (cytosol)
   Genes: FNEB6-bin-6_CDS_7172

4. Adenosine ribohydrolase, EC 3.2.2.1, 3.2.2.7, 3.2.2.8
   H2O + Adenosine <=> D-Ribose + Adenine  (cytosol)
   Genes: FNEB6-bin-6_CDS_7172 or (FNEB6-bin-6_CDS_7858 or FNEB6-bin-6_CDS_7613)

5. Xanthosine ribohydrolase, EC 3.2.2.1, 3.2.2.8
   H2O + Xanthosine <=> D-Ribose + XAN  (cytosol)
   Genes: FNEB6-bin-6_CDS_7172

6. Guanosine ribohydrolase, EC 3.2.2.1, 3.2.2.8
   H2O + Guanosine <=> D-Ribose + Guanine  (cytosol)
   Genes: FNEB6-bin-6_CDS_7172

7. guanosine phosphate alpha D ribosyltransferase, EC 2.4.2.1, 2.4.2.15
   Phosphate + Guanosine <=> Guanine + Ribose 1-phosphate  (cytosol)
   Genes: FNEB6-bin-6_CDS_5994 or FNEB6-bin-6_CDS_6206

8. Deoxyguanosine:orthophosphate ribosyltransferase, EC 2.4.2.1, 2.4.2.4
   Phosphate + Deoxyguanosine <=> Guanine + deoxyribose-1-phosphate  (cytosol)
   Genes: FNEB6-bin-6_CDS_6206 or FNEB6-bin-6_CDS_5994

9. Deoxyadenosine:orthophosphate ribosyltransferase, EC 2.4.2.1
   Phosphate + Deoxyadenosine <=> Adenine + deoxyribose-1-phosphate  (cytosol)
   Genes: FNEB6-bin-6_CDS_5994 or FNEB6-bin-6_CDS_6206

10. AMP phosphoribohydrolase, EC 3.2.2.4
   H2O + AMP <=> ribose-5-phosphate + Adenine  (cytosol)
   Genes: FNEB6-bin-6_CDS_7609

11. AMP diphosphate phospho D ribosyltransferase, EC 2.4.2.7, 2.4.2.8
   PRPP + Adenine => PPi + AMP + H+  (cytosol)
   Genes: FNEB6-bin-6_CDS_8707

12. Adenosine phosphate alpha D ribosyltransferase, EC 2.4.2.1
   Phosphate + Adenosine <=> Adenine + Ribose 1-phosphate  (cytosol)
   Genes: FNEB6-bin-6_CDS_5994 or FNEB6-bin-6_CDS_6206

13. Xanthosine:orthophosphate ribosyltransferase, EC 2.4.2.-, 2.4.2.1
   Phosphate + Xanthosine <=> XAN + Ribose 1-phosphate  (cytosol)
   Genes: FNEB6-bin-6_CDS_6206 or FNEB6-bin-6_CDS_5994

14. Deoxyinosine:orthophosphate ribosyltransferase, EC 2.4.2.1, 2.4.2.4
   Phosphate + Deoxyinosine <=> HYXN + deoxyribose-1-phosphate  (cytosol)
   Genes: FNEB6-bin-6_CDS_6206 or FNEB6-bin-6_CDS_5994

15. guanosine 3 5 bisdiphosphate 3 diphosphohydrolase, EC 3.1.7.2
   H2O + Guanosine 3',5'-bis(diphosphate) => PPi + GDP  (cytosol)
   Genes: FNEB6-bin-6_CDS_5848

16. ATP:AMP phosphotransferase, EC 2.7.4.3
   ATP + AMP + H+ <=> 2 ADP  (cytosol)
   Genes: FNEB6-bin-6_CDS_8245

17. 1-(5-Phospho-D-ribosyl)-5-amino-4-imidazolecarboxylate carboxy-lyase, EC 4.1.1.21
   H+ + 5'-Phosphoribosyl-4-carboxy-5-aminoimidazole => CO2 + AIR  (cytosol)
   Genes: (FNEB6-bin-6_CDS_6395 and FNEB6-bin-6_CDS_6394) or FNEB6-bin-6_CDS_6395 or FNEB6-bin-6_CDS_6394

18. 2 Formamido N1 5 phosphoribosylacetamidine cyclo ligase ADP forming, EC 6.3.3.1
   ATP + 5'-Phosphoribosylformylglycinamidine <=> ADP + Phosphate + H+ + AIR  (cytosol)
   Genes: FNEB6-bin-6_CDS_6224 or FNEB6-bin-6_CDS_6224

19. 5 phosphoribosylamine diphosphate phospho alpha D ribosyltransferase glutamate amidating, EC 2.4.2.14
   H2O + L-Glutamine + PRPP => PPi + L-Glutamate + H+ + 5-Phosphoribosylamine  (cytosol)
   Genes: FNEB6-bin-6_CDS_5150 or FNEB6-bin-6_CDS_7868

20. 5-Phospho-D-ribosylamine:glycine ligase (ADP-forming), EC 6.3.4.13
   ATP + Glycine + 5-Phosphoribosylamine => ADP + Phosphate + H+ + GAR  (cytosol)
   Genes: FNEB6-bin-6_CDS_6124

21. 10 Formyltetrahydrofolate 5 phosphoribosylglycinamide formyltransferase, EC 2.1.2.2
   10-Formyltetrahydrofolate + GAR <=> H+ + Tetrahydrofolate + N-Formyl-GAR  (cytosol)
   Genes: FNEB6-bin-6_CDS_6373 or FNEB6-bin-6_CDS_6373

22. 10 Formyltetrahydrofolate 5 phosphoribosyl 5 amino 4 imidazolecarboxamide formyltransferase, EC 2.1.2.3
   10-Formyltetrahydrofolate + AICAR <=> Tetrahydrofolate + FAICAR  (cytosol)
   Genes: FNEB6-bin-6_CDS_5602 and FNEB6-bin-6_CDS_5602

23. IMP 1,2-hydrolase (decyclizing), EC 2.1.2.3, 3.5.4.10
   H2O + IMP <=> FAICAR  (cytosol)
   Genes: FNEB6-bin-6_CDS_5602 and FNEB6-bin-6_CDS_5602

24. 5 Phosphoribosylformylglycinamide L glutamine amido ligase ADP forming, EC 6.3.5.3
   H2O + ATP + L-Glutamine + N-Formyl-GAR => ADP + Phosphate + L-Glutamate + H+ + 5'-Phosphoribosylformylglycinamidine  (cytosol)
   Genes: FNEB6-bin-6_CDS_7178 and FNEB6-bin-6_CDS_7178

25. ATP GDP phosphotransferase, EC 2.7.4.6
   ATP + GDP <=> ADP + GTP  (cytosol)
   Genes: FNEB6-bin-6_CDS_7284

26. IMP:L-aspartate ligase (GDP-forming), EC 6.3.4.4
   GTP + L-Aspartate + IMP => Phosphate + GDP + 2 H+ + Adenylosuccinate  (cytosol)
   Genes: FNEB6-bin-6_CDS_5615

27. N6 1 2 dicarboxyethylAMP AMP lyase fumarate forming, EC 4.3.2.2
   Adenylosuccinate <=> AMP + Fumarate  (cytosol)
   Genes: FNEB6-bin-6_CDS_5655 or FNEB6-bin-6_CDS_5655

28. 1 5 Phosphoribosyl 5 amino 4 N succinocarboxamide imidazole AMP lyase, EC 4.3.2.2
   SAICAR <=> H+ + Fumarate + AICAR  (cytosol)
   Genes: FNEB6-bin-6_CDS_5655 or FNEB6-bin-6_CDS_5655

29. 1 5 Phosphoribosyl 5 amino 4 carboxyimidazole L aspartate ligase ADP forming, EC 6.3.2.6
   ATP + L-Aspartate + 5'-Phosphoribosyl-4-carboxy-5-aminoimidazole => ADP + Phosphate + H+ + SAICAR  (cytosol)
   Genes: FNEB6-bin-6_CDS_6964 or FNEB6-bin-6_CDS_6224

30. ATP IDP phosphotransferase, EC 2.7.4.6
   ATP + IDP <=> ADP + ITP  (cytosol)
   Genes: FNEB6-bin-6_CDS_7284

31. ADPribose ribophosphohydrolase, EC 3.6.1.-, 3.6.1.13, 3.6.1.21
   H2O + ADPribose => AMP + 2 H+ + ribose-5-phosphate  (cytosol)
   Genes: FNEB6-bin-6_CDS_4805

32. Ureidoglycine aminohydrolase, EC 3.5.3.-, 3.5.3.26
   H2O + Ureidoglycine <=> NH3 + Ureidoglycolate  (cytosol)
   Genes: FNEB6-bin-6_CDS_8693

33. ATP:deoxyadenosine 5'-phosphotransferase, EC 2.7.1.76
   ATP + Deoxyadenosine <=> ADP + H+ + dAMP  (cytosol)
   Genes: FNEB6-bin-6_CDS_6309 and FNEB6-bin-6_CDS_6309

34. ATP dAMP phosphotransferase, EC 2.7.4.11, 2.7.4.3
   ATP + H+ + dAMP <=> ADP + dADP  (cytosol)
   Genes: FNEB6-bin-6_CDS_8245

35. ATP dADP phosphotransferase, EC 2.7.4.6
   ATP + dADP <=> ADP + dATP  (cytosol)
   Genes: FNEB6-bin-6_CDS_7284

36. 2 Deoxyadenosine 5 diphosphate oxidized thioredoxin 2 oxidoreductase, EC 1.17.4.1
   ADP + trdrd => H2O + dADP + trdox  (cytosol)
   Genes: FNEB6-bin-6_CDS_6066 or FNEB6-bin-6_CDS_6067

37. ATP:sulfate adenylyltransferase, EC 2.7.7.4
   ATP + Sulfate <=> PPi + APS  (cytosol)
   Genes: FNEB6-bin-6_CDS_5836 or FNEB6-bin-6_CDS_5837

38. ATP GTP 3 diphosphotransferase, EC 2.7.6.5
   ATP + GTP <=> AMP + 2 H+ + Guanosine 5'-triphosphate,3'-diphosphate  (cytosol)
   Genes: FNEB6-bin-6_CDS_5848

39. ATP diphosphate lyase cyclizing 3 5 cyclic AMP forming, EC 4.6.1.1
   ATP => PPi + H+ + cAMP  (cytosol)
   Genes: (FNEB6-bin-6_CDS_8291 or FNEB6-bin-6_CDS_6578 or FNEB6-bin-6_CDS_8638 or FNEB6-bin-6_CDS_8441 or FNEB6-bin-6_CDS_7120) or (FNEB6-bin-6_CDS_8441 or FNEB6-bin-6_CDS_8638 or FNEB6-bin-6_CDS_7120 or FNEB6-bin-6_CDS_6578 or FNEB6-bin-6_CDS_8291)

40. Urea amidohydrolase, EC 3.5.1.5
   H2O + 2 H+ + Urea => CO2 + 2 NH3  (cytosol)
   Genes: FNEB6-bin-6_CDS_5584

41. IMP:NAD+ oxidoreductase, EC 1.1.1.205
   H2O + NAD + IMP <=> NADH + H+ + XMP  (cytosol)
   Genes: FNEB6-bin-6_CDS_7968 or FNEB6-bin-6_CDS_6122 or FNEB6-bin-6_CDS_7452 or FNEB6-bin-6_CDS_8836

42. Xanthosine-5'-phosphate:L-glutamine amido-ligase (AMP-forming), EC 6.3.5.2
   H2O + ATP + L-Glutamine + XMP => PPi + AMP + L-Glutamate + 3 H+ + GMP  (cytosol)
   Genes: FNEB6-bin-6_CDS_8711

43. ATP GMP phosphotransferase, EC 2.7.4.8
   ATP + H+ + GMP <=> ADP + GDP  (cytosol)
   Genes: FNEB6-bin-6_CDS_6293 or FNEB6-bin-6_CDS_6293

44. ATP:adenosine 5'-phosphotransferase, EC 2.7.1.20, 2.7.1.74
   ATP + Adenosine <=> ADP + AMP + H+  (cytosol)
   Genes: FNEB6-bin-6_CDS_6853

45. 2 Deoxyguanosine 5 diphosphate oxidized thioredoxin 2 oxidoreductase, EC 1.17.4.1
   GDP + trdrd => H2O + dGDP + trdox  (cytosol)
   Genes: FNEB6-bin-6_CDS_6066 or FNEB6-bin-6_CDS_6067

46. ATP:(d)GMP phosphotransferase, EC 2.7.4.12, 2.7.4.8
   ATP + H+ + dGMP <=> ADP + dGDP  (cytosol)
   Genes: FNEB6-bin-6_CDS_6293 or FNEB6-bin-6_CDS_6293

47. ATP dGDP phosphotransferase, EC 2.7.4.6
   ATP + dGDP <=> ADP + dGTP  (cytosol)
   Genes: FNEB6-bin-6_CDS_7284

48. dGTP triphosphohydrolase, EC 3.1.5.1
   H2O + dGTP <=> Deoxyguanosine + Triphosphate  (cytosol)
   Genes: FNEB6-bin-6_CDS_8302 or FNEB6-bin-6_CDS_5891

49. ATP:deoxyguanosine 5'-phosphotransferase, EC 2.7.1.113
   ATP + Deoxyguanosine <=> ADP + H+ + dGMP  (cytosol)
   Genes: (FNEB6-bin-6_CDS_6309 and FNEB6-bin-6_CDS_6309) or FNEB6-bin-6_CDS_6309

50. 5-Hydroxyisourate amidohydrolase, EC 3.5.2.17
   H2O + 5-Hydroxyisourate => H+ + 5-Hydroxy-2-oxo-4-ureido-2,5-dihydro-1H-imidazole-5-carboxylate  (cytosol)
   Genes: FNEB6-bin-6_CDS_6250 or FNEB6-bin-6_CDS_8218

51. rxn03323, EC 3.5.3.-
   H2O + 2 H+ + 5-Ureido-4-imidazole carboxylate <=> CO2 + NH3 + 5-Amino-4-imidazole carboxylate  (cytosol)
   Genes: FNEB6-bin-6_CDS_8693

Subsystem: Purine metabolism